Sphingolipid metabolism in Lacticaseibacillus rhamnosus
Subsystem of Lactobacillus rhamnosus strain Lrh8 (Tjmoutinho/Lactobacillus), a genome-scale metabolic model of Lacticaseibacillus rhamnosus. It holds 4 reactions and 3 genes.
The model file names no subsystems; reactions are grouped by the subsystem or pathway that their identifiers have in BiGG, VMH, KEGG or MetaCyc, so a group may be only a fragment of its pathway.

1. beta-D-Galactosyl-1,4-beta-D-glucosylceramide galactohydrolase, EC 3.2.1.23
   H2O + LacCer <=> Galactose + Glucocerebroside  (cytosol)
   Genes: 47715_._138_._peg_._2335

2. beta-D-Galactosyl-1,4-beta-D-glucosylceramide galactohydrolase, EC 3.2.1.23
   H2O + LacCer <=> beta D-Galactose + Glucocerebroside  (cytosol)
   Genes: 47715_._138_._peg_._2335

3. Sphingomyelin cholinephosphohydrolase, EC 3.1.4.12
   H2O + Sphingomyelin <=> H+ + Ceramide + Phosphocholine  (cytosol)
   Genes: 47715_._138_._peg_._759

4. Acylneuraminyl hydrolase, EC 3.2.1.18
   Neu5Ac + Cerebroside <=> H2O + GM4  (cytosol)
   Genes: 47715_._138_._peg_._2470

Genes: 47715_._138_._peg_._2335, 47715_._138_._peg_._759, 47715_._138_._peg_._2470